Glycerophospholipid metabolism in Nonlabens dokdonensis DSW-6
Subsystem of KBase model GCF_000332115.1, a genome-scale metabolic model of Nonlabens dokdonensis DSW-6. It holds 40 reactions and 7 genes.
The model file names no subsystems; reactions are grouped by the subsystem or pathway that their identifiers have in BiGG, VMH, KEGG or MetaCyc, so a group may be only a fragment of its pathway.

1. 1-tetradecanoyl-sn-glycerol 3-phosphate O-acyltransferase (n-C14:0), EC 2.3.1.51
   H+ + Myristoyl-ACP + 1-tetradecanoyl-sn-glycerol 3-phosphate → ACP + 1,2-ditetradecanoyl-sn-glycerol 3-phosphate  (cytosol)
   Genes: DDD_RS07765 and DDD_RS07060

2. CDP-diacylglycerol synthetase (n-C14:0), EC 2.7.7.41
   CTP + 1,2-ditetradecanoyl-sn-glycerol 3-phosphate ⇌ PPi + H+ + CDP-1,2-ditetradecanoylglycerol  (cytosol)
   Genes: DDD_RS02705

3. Phosphatidylserine syntase (n-C14:0), EC 2.7.8.8
   L-Serine + CDP-1,2-ditetradecanoylglycerol → CMP + 2 H+ + phosphatidylserine ditetradecanoyl  (cytosol)
   Genes: DDD_RS00410

4. Phosphatidylserine decarboxylase (n-C14:0), EC 4.1.1.65
   2 H+ + phosphatidylserine ditetradecanoyl ⇌ CO2 + phosphatidylethanolamine ditetradecanoyl  (cytosol)
   Genes: DDD_RS02710

5. diacylglycerol kinase (n-C14:0), EC 2.7.1.107
   ATP + 1,2-Diacyl-sn-glycerol ditetradecanoyl ⇌ ADP + 1,2-ditetradecanoyl-sn-glycerol 3-phosphate  (cytosol)
   Genes: DDD_RS16650

6. diacylglycerol kinase (n-C14:1), EC 2.7.1.107
   ATP + 1,2-Diacyl-sn-glycerol ditetradec-7-enoyl ⇌ ADP + 1,2-ditetradec-7-enoyl-sn-glycerol 3-phosphate  (cytosol)
   Genes: DDD_RS16650

7. CDP-diacylglycerol synthetase (n-C14:1), EC 2.7.7.41
   CTP + 1,2-ditetradec-7-enoyl-sn-glycerol 3-phosphate ⇌ PPi + H+ + CDP-1,2-ditetradec-7-enoylglycerol  (cytosol)
   Genes: DDD_RS02705

8. Phosphatidylserine syntase (n-C14:1), EC 2.7.8.8
   L-Serine + CDP-1,2-ditetradec-7-enoylglycerol → CMP + 2 H+ + phosphatidylserine ditetradec-7-enoyl  (cytosol)
   Genes: DDD_RS00410

9. Phosphatidylserine decarboxylase (n-C14:1), EC 4.1.1.65
   2 H+ + phosphatidylserine ditetradec-7-enoyl ⇌ CO2 + phosphatidylethanolamine ditetradec-7-enoyl  (cytosol)
   Genes: DDD_RS02710

10. sn-Glycerol-3-phosphate:NADP+ 2-oxidoreductase, EC 1.1.1.94
   NADP + Glycerol-3-phosphate ⇌ NADPH + H+ + Glycerone-phosphate  (cytosol)
   Genes: DDD_RS05415

11. sn-Glycerol-3-phosphate:NAD+ 2-oxidoreductase, EC 1.1.1.8, 1.1.1.94
   NAD + Glycerol-3-phosphate ⇌ NADH + H+ + Glycerone-phosphate  (cytosol)
   Genes: DDD_RS05415

12. 1-tetradecanoyl-sn-glycerol 3-phosphate O-acyltransferase (n-C12:0), EC 2.3.1.51
   H+ + Dodecanoyl-ACP + 1-dodecanoyl-sn-glycerol 3-phosphate → ACP + 1,2-didodecanoyl-sn-glycerol 3-phosphate  (cytosol)
   Genes: DDD_RS07765 and DDD_RS07060

13. CDP-diacylglycerol synthetase (n-C12:0), EC 2.7.7.41
   CTP + 1,2-didodecanoyl-sn-glycerol 3-phosphate ⇌ PPi + H+ + CDP-1,2-didodecanoylglycerol  (cytosol)
   Genes: DDD_RS02705

14. Phosphatidylserine syntase (n-C12:0), EC 2.7.8.8
   L-Serine + CDP-1,2-didodecanoylglycerol → CMP + 2 H+ + phosphatidylserine didodecanoyl  (cytosol)
   Genes: DDD_RS00410

15. Phosphatidylserine decarboxylase (n-C12:0), EC 4.1.1.65
   2 H+ + phosphatidylserine didodecanoyl ⇌ CO2 + phosphatidylethanolamine didodecanoyl  (cytosol)
   Genes: DDD_RS02710

16. diacylglycerol kinase (n-C12:0), EC 2.7.1.107
   ATP + 1,2-Diacyl-sn-glycerol didodecanoyl ⇌ ADP + 1,2-didodecanoyl-sn-glycerol 3-phosphate  (cytosol)
   Genes: DDD_RS16650

17. diacylglycerol kinase (n-C18:1), EC 2.7.1.107
   ATP + 1,2-Diacyl-sn-glycerol dioctadec-11-enoyl ⇌ ADP + 1,2-dioctadec-11-enoyl-sn-glycerol 3-phosphate  (cytosol)
   Genes: DDD_RS16650

18. CDP-diacylglycerol synthetase (n-C18:1), EC 2.7.7.41
   CTP + 1,2-dioctadec-11-enoyl-sn-glycerol 3-phosphate ⇌ PPi + H+ + CDP-1,2-dioctadec-11-enoylglycerol  (cytosol)
   Genes: DDD_RS02705

19. Phosphatidylserine syntase (n-C18:1), EC 2.7.8.8
   L-Serine + CDP-1,2-dioctadec-11-enoylglycerol → CMP + 2 H+ + phosphatidylserine dioctadec-11-enoyl  (cytosol)
   Genes: DDD_RS00410

20. Phosphatidylserine decarboxylase (n-C18:1), EC 4.1.1.65
   2 H+ + phosphatidylserine dioctadec-11-enoyl ⇌ CO2 + phosphatidylethanolamine dioctadec-11-enoyl  (cytosol)
   Genes: DDD_RS02710

21. diacylglycerol kinase (n-C16:0), EC 2.7.1.107
   ATP + 1,2-Diacyl-sn-glycerol dihexadecanoyl ⇌ ADP + 1,2-dihexadecanoyl-sn-glycerol 3-phosphate  (cytosol)
   Genes: DDD_RS16650

22. CDP-diacylglycerol synthetase (n-C16:0), EC 2.7.7.41
   CTP + 1,2-dihexadecanoyl-sn-glycerol 3-phosphate ⇌ PPi + H+ + CDP-1,2-dihexadecanoylglycerol  (cytosol)
   Genes: DDD_RS02705

23. Phosphatidylserine syntase (n-C16:0), EC 2.7.8.8
   L-Serine + CDP-1,2-dihexadecanoylglycerol → CMP + 2 H+ + phosphatidylserine dihexadecanoyl  (cytosol)
   Genes: DDD_RS00410

24. Phosphatidylserine decarboxylase (n-C16:0), EC 4.1.1.65
   2 H+ + phosphatidylserine dihexadecanoyl ⇌ CO2 + phosphatidylethanolamine dihexadecanoyl  (cytosol)
   Genes: DDD_RS02710

25. 1-hexadecanoyl-sn-glycerol 3-phosphate O-acyltransferase (n-C16:0), EC 2.3.1.51
   H+ + Palmitoyl-ACP + 1-hexadecanoyl-sn-glycerol 3-phosphate → ACP + 1,2-dihexadecanoyl-sn-glycerol 3-phosphate  (cytosol)
   Genes: DDD_RS07765 and DDD_RS07060

26. 1-tetradec-7-enoyl-sn-glycerol 3-phosphate O-acyltransferase (n-C14:1), EC 2.3.1.51
   H+ + Tetradecenoyl-ACP + 1-tetradec-7-enoyl-sn-glycerol 3-phosphate → ACP + 1,2-ditetradec-7-enoyl-sn-glycerol 3-phosphate  (cytosol)
   Genes: DDD_RS07765 and DDD_RS07060

27. diacylglycerol kinase (n-C18:0), EC 2.7.1.107
   ATP + 1,2-Diacyl-sn-glycerol dioctadecanoyl ⇌ ADP + 1,2-dioctadecanoyl-sn-glycerol 3-phosphate  (cytosol)
   Genes: DDD_RS16650

28. CDP-diacylglycerol synthetase (n-C18:0), EC 2.7.7.41
   CTP + 1,2-dioctadecanoyl-sn-glycerol 3-phosphate ⇌ PPi + H+ + CDP-1,2-dioctadecanoylglycerol  (cytosol)
   Genes: DDD_RS02705

29. Phosphatidylserine syntase (n-C18:0), EC 2.7.8.8
   L-Serine + CDP-1,2-dioctadecanoylglycerol → CMP + 2 H+ + phosphatidylserine dioctadecanoyl  (cytosol)
   Genes: DDD_RS00410

30. Phosphatidylserine decarboxylase (n-C18:0), EC 4.1.1.65
   2 H+ + phosphatidylserine dioctadecanoyl ⇌ CO2 + phosphatidylethanolamine dioctadecanoyl  (cytosol)
   Genes: DDD_RS02710

31. Phosphatidylglycerol synthase (n-C18:0), EC 2.7.8.5
   Glycerol-3-phosphate + CDP-1,2-dioctadecanoylglycerol → CMP + Phosphatidylglycerophosphate dioctadecanoyl  (cytosol)

32. phosphatidylglycerol phosphate phosphatase (n-C18:0), EC 3.1.3.27
   H2O + Phosphatidylglycerophosphate dioctadecanoyl → Phosphate + H+ + Phosphatidylglycerol dioctadecanoyl  (cytosol)

33. 1-octadec-7-enoyl-sn-glycerol 3-phosphate O-acyltransferase (n-C18:1), EC 2.3.1.51
   H+ + Octadecenoyl-ACP + 1-octadec-11-enoyl-sn-glycerol 3-phosphate → ACP + 1,2-dioctadec-11-enoyl-sn-glycerol 3-phosphate  (cytosol)
   Genes: DDD_RS07765 and DDD_RS07060

34. 1-hexadec-7-enoyl-sn-glycerol 3-phosphate O-acyltransferase (n-C16:1), EC 2.3.1.51
   H+ + Hexadecenoyl-ACP + 1-hexadec-9-enoyl-sn-glycerol 3-phosphate → ACP + 1,2-dihexadec-9-enoyl-sn-glycerol 3-phosphate  (cytosol)
   Genes: DDD_RS07765 and DDD_RS07060

35. CDP-diacylglycerol synthetase (n-C16:1), EC 2.7.7.41
   CTP + 1,2-dihexadec-9-enoyl-sn-glycerol 3-phosphate ⇌ PPi + H+ + CDP-1,2-dihexadec-9-enoylglycerol  (cytosol)
   Genes: DDD_RS02705

36. Phosphatidylserine syntase (n-C16:1), EC 2.7.8.8
   L-Serine + CDP-1,2-dihexadec-9-enoylglycerol → CMP + 2 H+ + phosphatidylserine dihexadec-9-enoyl  (cytosol)
   Genes: DDD_RS00410

37. Phosphatidylserine decarboxylase (n-C16:1), EC 4.1.1.65
   2 H+ + phosphatidylserine dihexadec-9-enoyl ⇌ CO2 + phosphatidylethanolamine dihexadec-9enoyl  (cytosol)
   Genes: DDD_RS02710

38. diacylglycerol kinase (n-C16:1), EC 2.7.1.107
   ATP + 1,2-Diacyl-sn-glycerol dihexadec-9-enoyl ⇌ ADP + 1,2-dihexadec-9-enoyl-sn-glycerol 3-phosphate  (cytosol)
   Genes: DDD_RS16650

39. glycerol-3-phosphate acyltransferase (C18:0), EC 2.3.1.15
   H+ + Glycerol-3-phosphate + Octadecanoyl-ACP → ACP + 1-octadecanoyl-sn-glycerol 3-phosphate  (cytosol)

40. 1-octadecanoyl-sn-glycerol 3-phosphate O-acyltransferase (n-C18:0), EC 2.3.1.51
   2 H+ + Octadecanoyl-ACP + 1-octadecanoyl-sn-glycerol 3-phosphate → ACP + 1,2-dioctadecanoyl-sn-glycerol 3-phosphate  (cytosol)
   Genes: DDD_RS07765 and DDD_RS07060